One subsystem of EMBL GEMs Bacteroides pyogenes JCM 10003, a genome-scale metabolic model of Bacteroides pyogenes JCM 10003: 8 reactions and 9 genes.
The model file names no subsystems; reactions are grouped by the subsystem or pathway that their identifiers have in BiGG, VMH, KEGG or MetaCyc, so a group may be only a fragment of its pathway.

1. Sulfate adenyltransferase, EC 2.7.7.4
   ATP + GTP + H2O + Sulfate → Adenosine 5'-phosphosulfate + GDP + Phosphate + Diphosphate  (cytosol)
   Genes: WP_021646338.1

2. Adenylyl-sulfate kinase, EC 2.7.1.25
   Adenosine 5'-phosphosulfate + ATP → ADP + H+ + 3'-Phosphoadenylyl sulfate  (cytosol)
   Genes: WP_021645260.1

3. Phosphoadenylyl-sulfate reductase (thioredoxin), EC 1.8.4.8
   3'-Phosphoadenylyl sulfate + Reduced thioredoxin → 2 H+ + Adenosine 3',5'-bisphosphate + Sulfite + Oxidized thioredoxin  (cytosol)
   Genes: WP_021647066.1 or WP_034543933.1

4. 3',5'-bisphosphate nucleotidase, EC 3.1.3.7
   H2O + Adenosine 3',5'-bisphosphate → AMP + Phosphate  (cytosol)
   Genes: WP_081724037.1

5. Cysteine synthase  Thiosulfate, EC 2.5.1.47, 2.5.1.49, 4.2.99.8
   O-Acetyl-L-serine + Reduced thioredoxin + Thiosulfate ⇌ Acetate + L-Cysteine + H+ + Sulfite + Oxidized thioredoxin  (cytosol)

6. Cysteine transaminase, EC 2.6.1.3
   2-Oxoglutarate + L-Cysteine ⇌ L-Glutamate + Mercaptopyruvate  (cytosol)
   Genes: WP_081724039.1

7. Serine O-acetyltransferase, EC 2.3.1.30
   Acetyl-CoA + L-Serine ⇌ O-Acetyl-L-serine + CoA  (cytosol)
   Genes: WP_034542202.1

8. Cysteine synthase, EC 2.5.1.65
   O-Acetyl-L-serine + Hydrogen sulfide → Acetate + L-Cysteine + H+  (cytosol)
   Genes: WP_021647234.1 or WP_034543590.1

Genes: WP_021645260.1, WP_081724037.1, WP_021647234.1, WP_034543590.1, WP_081724039.1, WP_021647066.1, WP_034543933.1, WP_021646338.1, WP_034542202.1

Subsystem: Cysteine Metabolism